# Cardiolipin Biosynthesis CL(a-13:0/a-17:0/18:2(9Z,11Z)/a-15:0) (SMP0044291, PW045195)

Organism: Homo sapiens
Category: Disease

## Description
Cardiolipin (CL) is an important component of the inner mitochondrial membrane where it constitutes about 20% of the total lipid composition. It is essential for the optimal function of numerous enzymes that are involved in mitochondrial energy metabolism. (Wikipedia) Cardiolipin biosynthesis occurs mainly in the mitochondria, but there also exists an alternative synthesis route for CDP-diacylglycerol that takes place in the endoplasmic reticulum. This second route may supplement this pathway. All membrane-localized enzymes are coloured dark green in the image. First, dihydroxyacetone phosphate (or glycerone phosphate) from glycolysis is used by the cytosolic enzyme glycerol-3-phosphate dehydrogenase [NAD(+)] to synthesize sn-glycerol 3-phosphate. Second, the mitochondrial outer membrane enzyme glycerol-3-phosphate acyltransferase esterifies an acyl-group to the sn-1 position of sn-glycerol 3-phosphate to form 1-acyl-sn-glycerol 3-phosphate (lysophosphatidic acid or LPA). Third, the enzyme 1-acyl-sn-glycerol-3-phosphate acyltransferase converts LPA into phosphatidic acid (PA or 1,2-diacyl-sn-glycerol 3-phosphate) by esterifying an acyl-group to the sn-2 position of the glycerol backbone. PA is then transferred to the inner mitochondrial membrane to continue cardiolipin synthesis. Fourth, magnesium-dependent phosphatidate cytidylyltransferase catalyzes the conversion of PA into CDP-diacylglycerol. Fifth, CDP-diacylglycerol--glycerol-3-phosphate 3-phosphatidyltransferase synthesizes phosphatidylglycerophosphate (PGP). Sixth, phosphatidylglycerophosphatase and protein-tyrosine phosphatase dephosphorylates PGP to form phosphatidylglycerol (PG). Last, cardiolipin synthase catalyzes the synthesis of cardiolipin by transferring a phosphatidyl group from a second CDP-diacylglycerol to PG. It requires a divalent metal cation cofactor. Newly synthesized cardiolipins undergo remodeling, a process carried out by the enzyme tafazzin. A mutated tafazzin gene disrupts this post-synthetic remodeling and causes Barth syndrome (BTHS), an X-linked human disease (PMID: 16973164). BTHS patients seem to lack acyl specificity and consequently, many potential cardiolipin species can exist (PMID: 16226238).

## Proteins
Phosphatidate cytidylyltransferase 2 (CDS2, O95674); Cardiolipin synthase (CRLS1, Q9UJA2); CDP-diacylglycerol--glycerol-3-phosphate 3-phosphatidyltransferase, mitochondrial (PGS1, Q32NB8); Glycerol-3-phosphate acyltransferase 1, mitochondrial (GPAM, Q9HCL2); Glycerol-3-phosphate dehydrogenase [NAD(+)], cytoplasmic (GPD1, P21695); Phosphatidylglycerophosphatase and protein-tyrosine phosphatase 1 (PTPMT1, Q8WUK0); 1-acyl-sn-glycerol-3-phosphate acyltransferase epsilon (AGPAT5, Q9NUQ2)

## Metabolites
Anteisoheptadecanoyl-CoA; Anteisotridecanoyl-CoA; CDP-DG(18:2(9Z,11Z)/a-15:0); CDP-DG(a-13:0/a-17:0); CL(a-13:0/a-17:0/18:2(9Z,11Z)/a-15:0); Coenzyme A; Cytidine monophosphate; Cytidine triphosphate; Dihydroxyacetone phosphate; Glycerol 3-phosphate; Hydrogen Ion; LPA(a-13:0/0:0); NAD; NADH; PA(a-13:0/a-17:0); PG(a-13:0/a-17:0); PGP(a-13:0/a-17:0); Phosphate; Pyrophosphate; Water

## Reactions
1. NADH + Dihydroxyacetone phosphate + Hydrogen Ion => NAD + Glycerol 3-phosphate; catalyst: Glycerol-3-phosphate dehydrogenase [NAD(+)], cytoplasmic (GPD1)
2. Anteisotridecanoyl-CoA + Glycerol 3-phosphate => Coenzyme A + LPA(a-13:0/0:0); catalyst: Glycerol-3-phosphate acyltransferase 1, mitochondrial (GPAM)
3. Anteisoheptadecanoyl-CoA + LPA(a-13:0/0:0) => Coenzyme A + PA(a-13:0/a-17:0); catalyst: 1-acyl-sn-glycerol-3-phosphate acyltransferase epsilon (AGPAT5)
4. Cytidine triphosphate + PA(a-13:0/a-17:0) => CDP-DG(a-13:0/a-17:0) + Pyrophosphate; catalyst: Phosphatidate cytidylyltransferase 2 (CDS2); EC 2.7.7.41
5. CDP-DG(a-13:0/a-17:0) + Glycerol 3-phosphate => Cytidine monophosphate + PGP(a-13:0/a-17:0); catalyst: CDP-diacylglycerol--glycerol-3-phosphate 3-phosphatidyltransferase, mitochondrial (PGS1); EC 2.7.8.5
6. Water + PGP(a-13:0/a-17:0) => PG(a-13:0/a-17:0) + Phosphate; catalyst: Phosphatidylglycerophosphatase and protein-tyrosine phosphatase 1 (PTPMT1)
7. PG(a-13:0/a-17:0) + CDP-DG(18:2(9Z,11Z)/a-15:0) => Cytidine monophosphate + CL(a-13:0/a-17:0/18:2(9Z,11Z)/a-15:0); catalyst: Cardiolipin synthase (CRLS1)

## Linked pathways
Glycolysis via Dihydroxyacetone phosphate

## References
PMID 16678169, PMID 21173190, PMID 22409430, PMID 18238778, PMID 16460752, PMID 24549054, PMID 7772607, PMID 14702039, PMID 17974005